# Phosphatidylethanolamine Biosynthesis PE(18:0/18:3(6Z,9Z,12Z)) (SMP0071736, PW072752)

Organism: Arabidopsis thaliana
Category: Metabolite Pathway / Metabolic

## Summary
Phosphatidylethanolamines (PE) are a class of phospholipids that incorporate a phosphoric acid headgroup into a diacylglycerol backbone. They are the second most abundant phospholipid in eukaryotic cell membranes, and contrary to phosphatidylcholine, it is concentrated with phosphatidylserine in the cell membrane's inner leaflet. In Arabidopsis thaliana, there exist two phosphatidylethanolamine biosynthesis pathways. The first pathway consists of mainly enzymes localized to either the cytosol or the cell membrane. Cell membrane-localized enzymes in this pathway are not drawn as such for clarity. Instead, they are indicated with a dark green colour and appear to be free floating in the cytosol. This first pathway begins with serine decarboxylase catalyzing the biosynthesis of ethanolamine from serine. It requires pyridoxal 5'-phosphate as a cofactor. Next, choline/ethanolamine kinase, localized to the cell membrane, catalyzes the conversion of ethanolamine to phosphoethanolamine. Then ethanolamine-phosphate cytidylyltransferase, localized to the mitochondria outer membrane, catalyzes the conversion of phosphoethanolamine to CDP-ethanolamine. Last, choline/ethanolaminephosphotransferase, localized to the cell membrane, catalyzes phosphatidylethanolamine CDP-ethanolamine, respectively. The second pathway consists of mainly enzymes localized to the endoplasmic reticulum membrane (also depicted in dark green in the image. Beginning in the cytosol, glycerol-3-phosphate dehydrogenase [NAD(+)] catalyzes the interconversion of glycerone phosphate (from glycolysis) and glycerol 3-phosphate. After glycerol 3-phosphate enters the endoplasmic reticulum, glycerol-3-phosphate acyltransferase esterifies the acyl-group from acyl-CoA to the sn-1 position of glycerol-3-phosphate. Third, 1-acyl-sn-glycerol-3-phosphate acyltransferase 2 catalyzes the conversion of lysophosphatidic acid (LPA or 1-acyl-sn-glycerol 3-phosphate) into phosphatidic acid (PA or 1,2-diacyl-sn-glycerol 3-phosphate) by incorporating an acyl moiety at the 2nd position. Fourth, phosphatidate cytidylyltransferase catalyzes the conversion of a 1,2-diacyl-sn-glycerol 3-phosphate into a CDP-diacylglycerol. It requires a magnesium ion as a cofactor. Fifth, CDP-diacylglycerol--serine O-phosphatidyltransferase catalyzes the synthesis of phosphatidylserine from L-serine and a CDP-diacylglycerol. Last, phosphatidylserine decarboxylase catalyzes the formation of phosphatidylethanolamine from phosphatidylserine. It requires pyruvate as a cofactor.

## Proteins
choline/ethanolamine kinase (CK1, Q9M9H6); serine decarboxylase (EMB1075, Q9MA74); phospholipase D alpha (PLDALPHA1, Q38882); phosphatidylserine decarboxylase proenzyme 3 (PSD3, A4GNA8); non-specific phospholipase C4 (NPC4, Q9SRQ7); choline/ethanolaminephosphotransferase 1 (AAPT1, O82567); ethanolamine-phosphate cytidylyltransferase (PECT1, Q9ZVI9); CDP-diacylglycerol--serine O-phosphatidyltransferase (PSS1, F4HXY7); 1-acyl-sn-glycerol-3-phosphate acyltransferase 2 (LPAT2, Q8LG50); phosphatidate cytidylyltransferase 1 (CDS1, O04928); glycerol-3-phosphate dehydrogenase [NAD(+)] (GPDHC1, O22216); glycerol-3-phosphate acyltransferase 1 (GPAT1, Q9SHJ5)

## Metabolites
Adenosine diphosphate; Adenosine triphosphate; CDP-DG(18:0/18:3(6Z,9Z,12Z)); CDP-Ethanolamine; Carbon dioxide; Coenzyme A; Cytidine monophosphate; Cytidine triphosphate; DG(18:0/18:3(6Z,9Z,12Z)/0:0); Dihydroxyacetone phosphate; Ethanolamine; Glycerol 3-phosphate; Hydrogen Ion; L-Serine; LPA(18:0/0:0); NAD; NADH; O-Phosphoethanolamine; PA(18:0/18:3(6Z,9Z,12Z)); PE(18:0/18:3(6Z,9Z,12Z)); PS(18:0/18:3(6Z,9Z,12Z)); Pyrophosphate; Stearoyl-CoA; Water; gamma-Linolenoyl-CoA

## Reactions
1. Hydrogen Ion + L-Serine => Ethanolamine + Carbon dioxide; enzyme: serine decarboxylase (EMB1075); EC 4.1.1.-
2. Ethanolamine + Adenosine triphosphate => Adenosine diphosphate + Hydrogen Ion + O-Phosphoethanolamine; enzyme: choline/ethanolamine kinase (CK1); EC 2.7.1.82
3. Cytidine triphosphate + O-Phosphoethanolamine => CDP-Ethanolamine + Pyrophosphate; enzyme: ethanolamine-phosphate cytidylyltransferase (PECT1); EC 2.7.7.14
4. NADH + Dihydroxyacetone phosphate + Hydrogen Ion <=> NAD + Glycerol 3-phosphate; enzyme: glycerol-3-phosphate dehydrogenase [NAD(+)] (GPDHC1); EC 1.1.1.8
5. Transport: Glycerol 3-phosphate [Cytosol] => Glycerol 3-phosphate [Endoplasmic Reticulum]
6. Stearoyl-CoA + Glycerol 3-phosphate => Coenzyme A + LPA(18:0/0:0); enzyme: glycerol-3-phosphate acyltransferase 1 (GPAT1)
7. LPA(18:0/0:0) + gamma-Linolenoyl-CoA => Coenzyme A + PA(18:0/18:3(6Z,9Z,12Z)); enzyme: 1-acyl-sn-glycerol-3-phosphate acyltransferase 2 (LPAT2)
8. PA(18:0/18:3(6Z,9Z,12Z)) + Cytidine triphosphate => CDP-DG(18:0/18:3(6Z,9Z,12Z)) + Pyrophosphate; enzyme: phosphatidate cytidylyltransferase 1 (CDS1)
9. L-Serine + CDP-DG(18:0/18:3(6Z,9Z,12Z)) => Cytidine monophosphate + PS(18:0/18:3(6Z,9Z,12Z)); enzyme: CDP-diacylglycerol--serine O-phosphatidyltransferase (PSS1)
10. PS(18:0/18:3(6Z,9Z,12Z)) => Carbon dioxide + PE(18:0/18:3(6Z,9Z,12Z)); enzyme: phosphatidylserine decarboxylase proenzyme 3 (PSD3)
11. Transport: PE(18:0/18:3(6Z,9Z,12Z)) [Endoplasmic Reticulum] => PE(18:0/18:3(6Z,9Z,12Z)) [Cytosol]
12. Water + PE(18:0/18:3(6Z,9Z,12Z)) => DG(18:0/18:3(6Z,9Z,12Z)/0:0) + O-Phosphoethanolamine; enzyme: non-specific phospholipase C4 (NPC4)
13. CDP-Ethanolamine + DG(18:0/18:3(6Z,9Z,12Z)/0:0) => Cytidine monophosphate + PE(18:0/18:3(6Z,9Z,12Z)); enzyme: choline/ethanolaminephosphotransferase 1 (AAPT1)
14. Water + PE(18:0/18:3(6Z,9Z,12Z)) => Ethanolamine + PA(18:0/18:3(6Z,9Z,12Z)); enzyme: phospholipase D alpha (PLDALPHA1)

## Linked pathways
Phosphatidylcholine Biosynthesis via O-Phosphoethanolamine; Glycolysis via Dihydroxyacetone phosphate

## References
PMID 21554450, PMID 15772283, PMID 22791820, PMID 23995083, PMID 15147879, PMID 11130712, PMID 27862469, PMID 14593172